Ubiquinone and other terpenoid-quinone biosynthesis - Listeria monocytogenes Finland 1998
KEGG pathway lms00130
Organism: Listeria monocytogenes Finland 1998 (Prokaryotes > Bacteria > Bacilli > Listeria)
Projected from a reference pathway through KEGG orthologs, so not all of it need apply to this organism.
Class: Metabolism > Metabolism of cofactors and vitamins

Ubiquinone (UQ), also called coenzyme Q, and plastoquinone (PQ) are electron carriers in oxidative phosphorylation and photosynthesis, respectively. The quinoid nucleus of ubiquinone is derived from the shikimate pathway; 4-hydroxybenzoate is directly formed from chorismate in bacteria, while it can be formed from either chorismate or tyrosine in yeast. The following biosynthesis of terpenoid moiety involves reactions of prenylation, decarboxylation, and three hydroxylations alternating with three methylations. The order of these reactions are somewhat different between bacteria and yeast. Phylloquinone (vitamin K1), menaquinone (vitamin K2), and tocopherol (vitamin E) are fat-soluble vitamins. Phylloquinone is a compound present in all photosynthetic plants serving as a cofactor for photosystem I-mediated electron transport. Menaquinone is an obligatory component of the electron-transfer pathway in bacteria.

Menaquinone biosynthesis, chorismate (+ polyprenyl-PP) => menaquinol (module M00116, complete in this genome):
1. Chorismate <=> Isochorismate (R01717, EC 5.4.4.2). Catalysed by menaquinone-specific isochorismate synthase: LMLG_2986.
2. Isochorismate => 2-Succinyl-5-enolpyruvyl-6-hydroxy-3-cyclohexene-1-carboxylate. Isochorismate + 2-Oxoglutarate <=> 2-Succinyl-5-enolpyruvyl-6-hydroxy-3-cyclohexene-1-carboxylate + CO2 (R08165, EC 2.2.1.9). Catalysed by 2-succinyl-5-enolpyruvyl-6-hydroxy-3-cyclohexene-1-carboxylate synthase: LMLG_1199.
3. 2-Succinyl-5-enolpyruvyl-6-hydroxy-3-cyclohexene-1-carboxylate => (1R,6R)-6-Hydroxy-2-succinylcyclohexa-2,4-diene-1-carboxylate. 2-Succinyl-5-enolpyruvyl-6-hydroxy-3-cyclohexene-1-carboxylate <=> (1R,6R)-6-Hydroxy-2-succinylcyclohexa-2,4-diene-1-carboxylate + Pyruvate (R08166, EC 4.2.99.20). Catalysed by 2-succinyl-6-hydroxy-2,4-cyclohexadiene-1-carboxylate synthase: LMLG_1198.
4. (1R,6R)-6-Hydroxy-2-succinylcyclohexa-2,4-diene-1-carboxylate => 2-Succinylbenzoate. 2-Succinylbenzoate + H2O <=> (1R,6R)-6-Hydroxy-2-succinylcyclohexa-2,4-diene-1-carboxylate (R04031, EC 4.2.1.113). Catalysed by o-succinylbenzoate synthase: LMLG_1872.
5. 2-Succinylbenzoate => 2-Succinylbenzoyl-CoA. ATP + 2-Succinylbenzoate + CoA <=> AMP + Diphosphate + 2-Succinylbenzoyl-CoA (R04030, EC 6.2.1.26). Catalysed by o-succinylbenzoate---CoA ligase: LMLG_1196.
6. 2-Succinylbenzoyl-CoA <=> 1,4-Dihydroxy-2-naphthoyl-CoA. 2-Succinylbenzoyl-CoA <=> 1,4-Dihydroxy-2-naphthoyl-CoA + H2O (R07263, EC 4.1.3.36). Catalysed by naphthoate synthase: LMLG_1197.
7. 1,4-Dihydroxy-2-naphthoyl-CoA => 1,4-Dihydroxy-2-naphthoate. 1,4-Dihydroxy-2-naphthoyl-CoA + H2O <=> 1,4-Dihydroxy-2-naphthoate + CoA (R07262, EC 3.1.2.28). Catalysed by 1,4-dihydroxy-2-naphthoyl-CoA hydrolase: LMLG_2646.
8. 1,4-Dihydroxy-2-naphthoate + all-trans-Polyprenyl diphosphate => Demethylmenaquinol. all-trans-Polyprenyl diphosphate + 1,4-Dihydroxy-2-naphthoate <=> Demethylmenaquinol + Diphosphate + CO2 (R10757, EC 2.5.1.74). Catalysed by 1,4-dihydroxy-2-naphthoate polyprenyltransferase: LMLG_1202.
9. Demethylmenaquinol => Menaquinol. Demethylmenaquinol + S-Adenosyl-L-methionine <=> Menaquinol + S-Adenosyl-L-homocysteine (R09736, EC 2.1.1.163). Catalysed by demethylmenaquinone methyltransferase / 2-methoxy-6-polyprenyl-1,4-benzoquinol methylase: LMLG_0502.

Further reactions:
  2-Methoxy-6-all-trans-polyprenyl-1,4-benzoquinol => 5-Methoxy-2-methyl-3-(all-trans-polyprenyl)benzene-1,4-diol. S-Adenosyl-L-methionine + 2-Methoxy-6-all-trans-polyprenyl-1,4-benzoquinol <=> S-Adenosyl-L-homocysteine + 5-Methoxy-2-methyl-3-(all-trans-polyprenyl)benzene-1,4-diol (R09737, EC 2.1.1.201). Catalysed by demethylmenaquinone methyltransferase / 2-methoxy-6-polyprenyl-1,4-benzoquinol methylase: LMLG_0502.
  Phylloquinone => Phylloquinol. Phylloquinone + NADH + H+ <=> Phylloquinol + NAD+ (R03816, EC 1.6.5.2). Catalysed by NAD(P)H dehydrogenase (quinone): LMLG_2847; NAD(P)H dehydrogenase (quinone): LMLG_1988.
  Menaquinone => Menaquinol. Menaquinone + H+ + NADH <=> Menaquinol + NAD+ (R02964, EC 1.6.5.2). Catalysed by NAD(P)H dehydrogenase (quinone): LMLG_2847; NAD(P)H dehydrogenase (quinone): LMLG_1988.
  2-Polyprenyl-6-methoxy-1,4-benzoquinone + S-Adenosyl-L-methionine <=> 2-Polyprenyl-3-methyl-6-methoxy-1,4-benzoquinone + S-Adenosyl-L-homocysteine (R08774). Catalysed by demethylmenaquinone methyltransferase / 2-methoxy-6-polyprenyl-1,4-benzoquinol methylase: LMLG_0502.

Compounds on the reference map, across all species:
L-Tyrosine; 4-Hydroxybenzoate; p-Coumaroyl-CoA; Chorismate; Geranyl diphosphate; Geranylgeranyl diphosphate; Ubiquinol; Ubiquinone; trans-Cinnamate; Homogentisate; 4-Coumarate; Menaquinone; Isochorismate; 3-(4-Hydroxyphenyl)pyruvate; Phylloquinone; alpha-Tocopherol; gamma-Tocopherol; 2-Succinylbenzoate; 4-Hydroxybenzoyl-CoA; 2-Succinylbenzoyl-CoA; Phylloquinol; 1,4-Dihydroxy-2-naphthoate; (R)-3-(4-Hydroxyphenyl)lactate; 4-(beta-D-Glucosyloxy)benzoate; all-trans-Nonaprenyl diphosphate; Phytyl diphosphate; 2-Polyprenylphenol; (1R,6R)-6-Hydroxy-2-succinylcyclohexa-2,4-diene-1-carboxylate; Menaquinol; all-trans-Polyprenyl diphosphate; 4-Hydroxy-3-polyprenylbenzoate; Vitamin K1 epoxide; Spirodilactone; Geranylhydroquinone; 2-Phytyl-1,4-naphthoquinone; delta-Tocopherol; beta-Tocopherol; alpha-Tocotrienol; beta-Tocotrienol; gamma-Tocotrienol; delta-Tocotrienol; 1,4-Dihydroxy-2-naphthoyl-CoA; 2-Methyl-6-phytylquinol; 2,3-Dimethyl-5-phytylquinol; 2-Succinyl-5-enolpyruvyl-6-hydroxy-3-cyclohexene-1-carboxylate; Plastoquinol-9; Futalosine; Dehypoxanthine futalosine; Cyclic dehypoxanthine futalosine; 1,4-Dihydroxy-6-naphthoate; Shikonin; 2-Polyprenyl-6-hydroxyphenol; 2-Polyprenyl-6-methoxyphenol; 3,4-Dihydroxy-5-polyprenylbenzoate; 3-Methoxy-4-hydroxy-5-polyprenylbenzoate; 2-Polyprenyl-3-methyl-6-methoxy-1,4-benzoquinone; 2-Polyprenyl-3-methyl-5-hydroxy-6-methoxy-1,4-benzoquinone; 2-Methyl-6-solanyl-1,4-benzoquinol; Geranyl-hydroxybenzoate; 3''-Hydroxy-geranylhydroquinone; Deoxyshikonin; Dihydroechinofuran; Dihydroshikonofuran; Demethylmenaquinol; 2-Methoxy-6-all-trans-polyprenyl-1,4-benzoquinol; 5-Methoxy-2-methyl-3-(all-trans-polyprenyl)benzene-1,4-diol; 2,3-Epoxymenaquinone; 6-Geranylgeranyl-2-methylbenzene-1,4-diol; 6-Geranylgeranyl-2,3-dimethylbenzene-1,4-diol; 3-[(1-Carboxyvinyl)oxy]benzoate; 6-Amino-6-deoxyfutalosine; Demethylphylloquinol; 3-Demethylubiquinol; 2-Carboxy-1,4-naphthoquinone

Modules complete in this genome:
  Menaquinone biosynthesis, chorismate (+ polyprenyl-PP) => menaquinol (M00116)

Related pathways:
  Oxidative phosphorylation; Phenylalanine, tyrosine and tryptophan biosynthesis; Terpenoid backbone biosynthesis
